One subsystem of L_acidophilus_NCFM (cumbof/muODE), a genome-scale metabolic model of an organism or community that the file does not name: 6 reactions and 2 genes.

1. acetyl-CoA:L-serine O-acetyltransferase, EC 2.3.1.30
   Acetyl-CoA + L-Serine => CoA + O-Acetyl-L-serine  (cytosol)
   Genes: NC_006814_3_1168

2. O3-acetyl-L-serine:hydrogen-sulfide 2-amino-2-carboxyethyltransferase, EC 2.5.1.47
   O-Acetyl-L-serine + H2S => Acetate + L-Cysteine  (cytosol)
   Genes: NC_006814_3_1169

3. O3-Acetyl-L-serine acetate-lyase (adding hydrogen sulfide), EC 2.5.1.47
   O-Acetyl-L-serine + H2S2O3 <=> H+ + Acetate + S-sulfocysteine  (cytosol)
   Genes: NC_006814_3_1169

4. cysteine synthase (Selenide), EC 2.5.1.47
   O-Acetyl-L-serine + Selenide <=> H+ + Acetate + L-Selenocysteine  (cytosol)
   Genes: NC_006814_3_1169

5. O3-Acetyl-L-serine acetate-lyase (adding hydrogen sulfide), EC 2.5.1.47
   O-Acetyl-L-serine + Selenide => H+ + Acetate + Selenocysteine  (cytosol)
   Genes: NC_006814_3_1169

6. O3-acetyl-L-serine:thiosulfate 2-amino-2-carboxyethyltransferase (reducing, L-cysteine-forming), EC 2.5.1.47
   O-Acetyl-L-serine + H2S2O3 + trdrd => H+ + Acetate + L-Cysteine + trdox + Sulfite  (cytosol)
   Genes: NC_006814_3_1169

Subsystem: L-cysteine biosynthesis I